One subsystem of Lactobacillus ruminis SPM0211 (Tjmoutinho/Lactobacillus), a genome-scale metabolic model of Ligilactobacillus ruminis SPM0211: 9 reactions and 9 genes.
The model file names no subsystems; reactions are grouped by the subsystem or pathway that their identifiers have in BiGG, VMH, KEGG or MetaCyc, so a group may be only a fragment of its pathway.

- H2O + Glycerophosphocholine -> H+ + Glycerol-3-phosphate + Choline in the cytosol. sn-Glycero-3-phosphocholine glycerophosphohydrolase (EC 3.1.4.2, 3.1.4.46), encoded by 1040964_._3_._peg_._603 or 1040964_._3_._peg_._996.
- NADP + Glycerol-3-phosphate <-> NADPH + H+ + Glycerone-phosphate in the cytosol. sn-Glycerol-3-phosphate:NADP+ 2-oxidoreductase (EC 1.1.1.94), encoded by 1040964_._3_._peg_._1686 or 1040964_._3_._peg_._1686.
- NAD + Glycerol-3-phosphate <-> NADH + H+ + Glycerone-phosphate in the cytosol. sn-Glycerol-3-phosphate:NAD+ 2-oxidoreductase (EC 1.1.1.8, 1.1.1.94), encoded by 1040964_._3_._peg_._1686 or 1040964_._3_._peg_._1686.
- Glycerone-phosphate + Acyl-CoA <-> CoA + Acylglycerone phosphate in the cytosol. Acyl-CoA:glycerone-phosphate O-acyltransferase (EC 2.3.1.42), encoded by 1040964_._3_._peg_._1495 or 1040964_._3_._peg_._1841.
- CTP + Glycerol-3-phosphate <-> PPi + CDPglycerol in the cytosol. CTP:sn-glycerol-3-phosphate cytidylyltransferase (EC 2.7.7.39), encoded by 1040964_._3_._peg_._1144.
- ATP + Choline <-> ADP + H+ + Phosphocholine in the cytosol. ATP:choline phosphotransferase (EC 2.7.1.32), encoded by 1040964_._3_._peg_._303.
- CTP + Phosphoethanolamine <-> PPi + CDPethanolamine in the cytosol. CTP:ethanolamine-phosphate cytidylyltransferase (EC 2.7.7.14), encoded by 1040964_._3_._peg_._141.
- H2O + Glycerophosphoethanolamine -> H+ + Glycerol-3-phosphate + Aminoethanol in the cytosol. sn-Glycero-3-phosphoethanolamine glycerophosphohydrolase (EC 3.1.4.2, 3.1.4.46), encoded by 1040964_._3_._peg_._603 or 1040964_._3_._peg_._996.
- Aminoethanol -> NH3 + Acetaldehyde in the cytosol. ethanolamine ammonia-lyase (acetaldehyde-forming) (EC 4.3.1.7), encoded by 1040964_._3_._peg_._77.

Genes: 1040964_._3_._peg_._77, 1040964_._3_._peg_._1686, 1040964_._3_._peg_._603, 1040964_._3_._peg_._996, 1040964_._3_._peg_._141, 1040964_._3_._peg_._303, 1040964_._3_._peg_._1495, 1040964_._3_._peg_._1841, 1040964_._3_._peg_._1144

Subsystem: Glycerophospholipid metabolism